O-Antigen nucleotide sugar biosynthesis - Salmonella enterica subsp. enterica serovar Typhi P-stx-12
KEGG pathway sex00541
Organism: Salmonella enterica subsp. enterica serovar Typhi P-stx-12 (Prokaryotes > Bacteria > Enterobacteria > Salmonella)
Derived from the reference map by orthology, which does not show that the pathway is active here.
Only part of this genome's gene assignments is listed here.
Class: Metabolism > Glycan biosynthesis and metabolism

CDP-Tyv biosynthesis, Glc-1P => CDP-Par => CDP-Tyv (module M01029, complete in this genome)
(1) D-Glucose 1-phosphate <=> CDP-glucose. CTP + D-Glucose 1-phosphate <=> Diphosphate + CDP-glucose (R00956, EC 2.7.7.33). Catalysed by glucose-1-phosphate cytidylyltransferase: STBHUCCB_8320.
(2) CDP-glucose => CDP-4-dehydro-6-deoxy-D-glucose. CDP-glucose <=> CDP-4-dehydro-6-deoxy-D-glucose + H2O (R02426, EC 4.2.1.45). Catalysed by CDP-glucose 4,6-dehydratase: STBHUCCB_8330.
(3) CDP-4-dehydro-6-deoxy-D-glucose => CDP-4-dehydro-3,6-dideoxy-D-glucose. CDP-4-dehydro-3,6-dideoxy-D-glucose + NAD+ + H2O <=> CDP-4-dehydro-6-deoxy-D-glucose + NADH + H+ (R03391, EC 1.17.1.1). Catalysed by CDP-4-dehydro-6-deoxyglucose reductase, E3: STBHUCCB_8310; CDP-4-dehydro-6-deoxyglucose reductase, E1: STBHUCCB_8340. Alternatively: CDP-4-dehydro-3,6-dideoxy-D-glucose + NADP+ + H2O <=> CDP-4-dehydro-6-deoxy-D-glucose + NADPH + H+ (R03392, EC 1.17.1.1). Catalysed by CDP-4-dehydro-6-deoxyglucose reductase, E3: STBHUCCB_8310; CDP-4-dehydro-6-deoxyglucose reductase, E1: STBHUCCB_8340.
(4) CDP-4-dehydro-3,6-dideoxy-D-glucose => CDP-3,6-dideoxy-D-glucose. CDP-3,6-dideoxy-D-glucose + NADP+ <=> CDP-4-dehydro-3,6-dideoxy-D-glucose + NADPH + H+ (R04265, EC 1.1.1.342). Catalysed by CDP-paratose synthetase: STBHUCCB_8350.
(5) CDP-3,6-dideoxy-D-glucose <=> CDP-3,6-dideoxy-D-mannose (R04266, EC 5.1.3.10). Catalysed by CDP-paratose 2-epimerase: STBHUCCB_8360.

ADP-LDmanHep biosynthesis, sedoheptulose-7P => ADP-LDmanHep (module M00064, complete in this genome)
(1) Sedoheptulose 7-phosphate <=> D-glycero-beta-D-manno-Heptose 7-phosphate (R05645, EC 5.3.1.28). Catalysed by D-sedoheptulose 7-phosphate isomerase: STBHUCCB_26920.
(2) D-glycero-beta-D-manno-Heptose 7-phosphate => D-glycero-beta-D-manno-Heptose 1,7-bisphosphate. ATP + D-glycero-beta-D-manno-Heptose 7-phosphate <=> ADP + D-glycero-beta-D-manno-Heptose 1,7-bisphosphate (R05646, EC 2.7.1.167). Catalysed by D-beta-D-heptose 7-phosphate kinase / D-beta-D-heptose 1-phosphate adenosyltransferase: STBHUCCB_32980.
(3) D-glycero-beta-D-manno-Heptose 1,7-bisphosphate => D-glycero-beta-D-manno-Heptose 1-phosphate. D-glycero-beta-D-manno-Heptose 1,7-bisphosphate + H2O <=> D-glycero-beta-D-manno-Heptose 1-phosphate + Orthophosphate (R05647, EC 3.1.3.82). Catalysed by D-glycero-D-manno-heptose 1,7-bisphosphate phosphatase: STBHUCCB_2730.
(4) D-glycero-beta-D-manno-Heptose 1-phosphate => ADP-D-glycero-beta-D-manno-heptose. ATP + D-glycero-beta-D-manno-Heptose 1-phosphate <=> Diphosphate + ADP-D-glycero-beta-D-manno-heptose (R05644, EC 2.7.7.70). Catalysed by D-beta-D-heptose 7-phosphate kinase / D-beta-D-heptose 1-phosphate adenosyltransferase: STBHUCCB_32980.
(5) ADP-D-glycero-beta-D-manno-heptose <=> ADP-L-glycero-beta-D-manno-heptose (R05176, EC 5.1.3.20). Catalysed by ADP-L-glycero-D-manno-heptose 6-epimerase: STBHUCCB_40200.

Und-P-alpha-L-Ara4N biosynthesis, UDP-Glc => UDP-L-Ara4FN => Und-P-alpha-L-Ara4N (module M00761, complete in this genome)
(1) UDP-glucose => UDP-glucuronate. UDP-glucose + H2O + 2 NAD+ <=> UDP-glucuronate + 2 NADH + 2 H+ (R00286, EC 1.1.1.22). Catalysed by UDPglucose 6-dehydrogenase: STBHUCCB_8450.
(2) UDP-glucuronate => UDP-L-Ara4O. UDP-glucuronate + NAD+ <=> UDP-L-Ara4O + CO2 + NADH + H+ (R07658, EC 1.1.1.305). Catalysed by UDP-4-amino-4-deoxy-L-arabinose formyltransferase / UDP-glucuronic acid dehydrogenase (UDP-4-keto-hexauronic acid decarboxylating): STBHUCCB_6050.
(3) UDP-L-Ara4O => UDP-L-Ara4N. UDP-L-Ara4O + L-Glutamate <=> UDP-L-Ara4N + 2-Oxoglutarate (R07659, EC 2.6.1.87). Catalysed by UDP-4-amino-4-deoxy-L-arabinose-oxoglutarate aminotransferase: STBHUCCB_6070.
(4) UDP-L-Ara4N => UDP-L-Ara4FN. 10-Formyltetrahydrofolate + UDP-L-Ara4N <=> Tetrahydrofolate + UDP-L-Ara4FN (R07660, EC 2.1.2.13). Catalysed by UDP-4-amino-4-deoxy-L-arabinose formyltransferase / UDP-glucuronic acid dehydrogenase (UDP-4-keto-hexauronic acid decarboxylating): STBHUCCB_6050.
(5) UDP-L-Ara4FN => Undecaprenyl phosphate alpha-L-Ara4FN. UDP-L-Ara4FN + di-trans,poly-cis-Undecaprenyl phosphate <=> Undecaprenyl phosphate alpha-L-Ara4FN + UDP (R07661, EC 2.4.2.53). Catalysed by undecaprenyl-phosphate 4-deoxy-4-formamido-L-arabinose transferase: STBHUCCB_6060.
(6) Undecaprenyl phosphate alpha-L-Ara4FN => Undecaprenyl phosphate alpha-L-Ara4N. Reaction R07662.

CMP-KDO biosynthesis, ribulose-5P => CMP-KDO (module M00063, complete in this genome)
(1) D-Ribulose 5-phosphate <=> D-Arabinose 5-phosphate. D-Arabinose 5-phosphate <=> D-Ribulose 5-phosphate (R01530, EC 5.3.1.13). Catalysed by arabinose-5-phosphate isomerase: STBHUCCB_34170.
(2) D-Arabinose 5-phosphate => 3-Deoxy-D-manno-octulosonate 8-phosphate. 3-Deoxy-D-manno-octulosonate 8-phosphate + Orthophosphate <=> Phosphoenolpyruvate + D-Arabinose 5-phosphate + H2O (R03254, EC 2.5.1.55). Catalysed by 2-dehydro-3-deoxyphosphooctonate aldolase (KDO 8-P synthase): STBHUCCB_11890.
(3) 3-Deoxy-D-manno-octulosonate 8-phosphate => 3-Deoxy-D-manno-octulosonate. 3-Deoxy-D-manno-octulosonate 8-phosphate + H2O <=> 3-Deoxy-D-manno-octulosonate + Orthophosphate (R03350, EC 3.1.3.45). Catalysed by 3-deoxy-D-manno-octulosonate 8-phosphate phosphatase (KDO 8-P phosphatase): STBHUCCB_34180.
(4) 3-Deoxy-D-manno-octulosonate => CMP-3-deoxy-D-manno-octulosonate. CTP + 3-Deoxy-D-manno-octulosonate <=> Diphosphate + CMP-3-deoxy-D-manno-octulosonate (R03351, EC 2.7.7.38). Catalysed by 3-deoxy-manno-octulosonate cytidylyltransferase (CMP-KDO synthetase): STBHUCCB_20620.

dTDP-L-Rha biosynthesis, Glc-1P => dTDP-L-Rha (module M00793, complete in this genome)
(1) D-Glucose 1-phosphate => dTDP-glucose. dTTP + D-Glucose 1-phosphate <=> Diphosphate + dTDP-glucose (R02328, EC 2.7.7.24). Catalysed by glucose-1-phosphate thymidylyltransferase: STBHUCCB_35580, STBHUCCB_8290.
(2) dTDP-glucose => dTDP-4-oxo-6-deoxy-D-glucose. dTDP-glucose <=> dTDP-4-oxo-6-deoxy-D-glucose + H2O (R06513, EC 4.2.1.46). Catalysed by dTDP-glucose 4,6-dehydratase: STBHUCCB_35590, STBHUCCB_8270.
(3) dTDP-4-oxo-6-deoxy-D-glucose <=> dTDP-4-dehydro-beta-L-rhamnose (R06514, EC 5.1.3.13). Catalysed by dTDP-4-dehydrorhamnose 3,5-epimerase: STBHUCCB_8300.
(4) dTDP-4-dehydro-beta-L-rhamnose => dTDP-L-rhamnose. dTDP-L-rhamnose + NADP+ <=> dTDP-4-dehydro-beta-L-rhamnose + NADPH + H+ (R02777, EC 1.1.1.133). Catalysed by dTDP-4-dehydrorhamnose reductase: STBHUCCB_8280.

dTDP-D-Fuc4NAc biosynthesis, Glc-1P => dTDP-D-Fuc4NAc (module M01025, complete in this genome)
(1) D-Glucose 1-phosphate => dTDP-glucose. Reaction R02328 (STBHUCCB_35580, STBHUCCB_8290), as in step 1 of module M00793.
(2) dTDP-glucose => dTDP-4-oxo-6-deoxy-D-glucose. Reaction R06513 (STBHUCCB_35590, STBHUCCB_8270), as in step 2 of module M00793.
(3) dTDP-4-oxo-6-deoxy-D-glucose => dTDP-4-amino-4,6-dideoxy-D-galactose. dTDP-4-amino-4,6-dideoxy-D-galactose + 2-Oxoglutarate <=> dTDP-4-oxo-6-deoxy-D-glucose + L-Glutamate (R04438, EC 2.6.1.59). Catalysed by dTDP-4-amino-4,6-dideoxygalactose transaminase: STBHUCCB_35560.
(4) dTDP-4-amino-4,6-dideoxy-D-galactose => dTDP-4-acetamido-4,6-dideoxy-alpha-D-galactose. Acetyl-CoA + dTDP-4-amino-4,6-dideoxy-D-galactose <=> CoA + dTDP-4-acetamido-4,6-dideoxy-alpha-D-galactose (R10142, EC 2.3.1.210). Catalysed by dTDP-4-amino-4,6-dideoxy-D-galactose acyltransferase: STBHUCCB_35570.

GDP-L-Fuc biosynthesis, GDP-Man => GDP-L-Fuc (module M01016, complete in this genome)
(1) GDP-mannose => GDP-4-dehydro-6-deoxy-D-mannose. GDP-mannose <=> GDP-4-dehydro-6-deoxy-D-mannose + H2O (R00888, EC 4.2.1.47). Catalysed by GDPmannose 4,6-dehydratase: STBHUCCB_8130.
(2) GDP-4-dehydro-6-deoxy-D-mannose => GDP-L-fucose. GDP-L-fucose + NADP+ <=> GDP-4-dehydro-6-deoxy-D-mannose + NADPH + H+ (R05692, EC 1.1.1.271). Catalysed by GDP-L-fucose synthase: STBHUCCB_8140.

UDP-GalNAcA biosynthesis, UDP-GlcNAc => UDP-GalNAcA (module M01036, complete in this genome)
(1) UDP-N-acetyl-alpha-D-glucosamine => UDP-N-acetyl-2-amino-2-deoxy-D-glucuronate. UDP-N-acetyl-alpha-D-glucosamine + 2 NAD+ + H2O <=> UDP-N-acetyl-2-amino-2-deoxy-D-glucuronate + 2 NADH + 2 H+ (R00421, EC 1.1.1.136). Catalysed by UDP-N-acetylglucosamine 6-dehydrogenase: STBHUCCB_46080.
(2) UDP-N-acetyl-2-amino-2-deoxy-D-glucuronate <=> UDP-N-acetyl-D-galactosaminuronic acid (R08706, EC 5.1.3.45). Catalysed by UDP-N-acetyl-alpha-D-glucosaminouronate 4-epimerase: STBHUCCB_46070.
(3) From the substrate of step 1: UDP-N-acetyl-alpha-D-glucosamine => UDP-N-acetyl-D-galactosamine. Reaction R00418.
(4) UDP-N-acetyl-D-galactosamine => UDP-N-acetyl-D-galactosaminuronic acid. Reaction R06894.

UDP-ManNAcA biosynthesis, UDP-GlcNAc => UDP-ManNAcA (module M01014, complete in this genome)
(1) UDP-N-acetyl-alpha-D-glucosamine <=> UDP-N-acetyl-D-mannosamine (R00420, EC 5.1.3.14). Catalysed by UDP-N-acetylglucosamine 2-epimerase (non-hydrolysing): STBHUCCB_35610.
(2) UDP-N-acetyl-D-mannosamine => UDP-N-acetyl-D-mannosaminouronate. UDP-N-acetyl-D-mannosamine + 2 NAD+ + H2O <=> UDP-N-acetyl-D-mannosaminouronate + 2 NADH + 2 H+ (R03317, EC 1.1.1.336). Catalysed by UDP-N-acetyl-D-mannosaminuronic acid dehydrogenase: STBHUCCB_35600.

GDP-DDmanHep biosynthesis, sedoheptulose-7P => GDP-DDmanHep (module M01028, partly present)
(1) Sedoheptulose 7-phosphate <=> D-glycero-alpha-D-manno-Heptose 7-phosphate (R09769, EC 5.3.1.28). Catalysed by D-sedoheptulose 7-phosphate isomerase: STBHUCCB_26920.
(2) D-glycero-alpha-D-manno-Heptose 7-phosphate => D-glycero-alpha-D-manno-Heptose 1,7-bisphosphate. Reaction R09770.
(3) D-glycero-alpha-D-manno-Heptose 1,7-bisphosphate => D-glycero-alpha-D-manno-Heptose 1-phosphate. D-glycero-alpha-D-manno-Heptose 1,7-bisphosphate + H2O <=> D-glycero-alpha-D-manno-Heptose 1-phosphate + Orthophosphate (R09771, EC 3.1.3.83). Catalysed by D-glycero-D-manno-heptose 1,7-bisphosphate phosphatase: STBHUCCB_2730.
(4) D-glycero-alpha-D-manno-Heptose 1-phosphate => GDP-D-glycero-alpha-D-manno-heptose. Reaction R09772.

Further reactions
- N-Acetyl-D-mannosamine => N-Acetyl-D-mannosamine 6-phosphate. ATP + N-Acetyl-D-mannosamine <=> ADP + N-Acetyl-D-mannosamine 6-phosphate (R02705, EC 2.7.1.60). Catalysed by N-acylmannosamine kinase: STBHUCCB_34380.
- D-Mannose 1-phosphate <=> GDP-mannose. GTP + D-Mannose 1-phosphate <=> Diphosphate + GDP-mannose (R00885, EC 2.7.7.13). Catalysed by mannose-1-phosphate guanylyltransferase: STBHUCCB_8170, STBHUCCB_8410.
- N-Acetylneuraminate => N-Acetyl-D-mannosamine. N-Acetylneuraminate <=> N-Acetyl-D-mannosamine + Pyruvate (R01811, EC 4.1.3.3). Catalysed by N-acetylneuraminate lyase: STBHUCCB_34420.
- D-Glucose 1-phosphate <=> UDP-glucose. UTP + D-Glucose 1-phosphate <=> Diphosphate + UDP-glucose (R00289, EC 2.7.7.9). Catalysed by UTP--glucose-1-phosphate uridylyltransferase: STBHUCCB_17680, STBHUCCB_8260.
- N-Acetyl-alpha-D-glucosamine 1-phosphate => UDP-N-acetyl-alpha-D-glucosamine. UTP + N-Acetyl-alpha-D-glucosamine 1-phosphate <=> Diphosphate + UDP-N-acetyl-alpha-D-glucosamine (R00416, EC 2.7.7.23). Catalysed by bifunctional UDP-N-acetylglucosamine pyrophosphorylase / glucosamine-1-phosphate N-acetyltransferase: STBHUCCB_38470.

Modules complete in this genome
- CMP-KDO biosynthesis, ribulose-5P => CMP-KDO (M00063)
- ADP-LDmanHep biosynthesis, sedoheptulose-7P => ADP-LDmanHep (M00064)
- Und-P-alpha-L-Ara4N biosynthesis, UDP-Glc => UDP-L-Ara4FN => Und-P-alpha-L-Ara4N (M00761)
- dTDP-L-Rha biosynthesis, Glc-1P => dTDP-L-Rha (M00793)
- GDP-L-Fuc biosynthesis, GDP-Man => GDP-L-Fuc (M01016)
- CDP-Tyv biosynthesis, Glc-1P => CDP-Par => CDP-Tyv (M01029)
- UDP-GalNAcA biosynthesis, UDP-GlcNAc => UDP-GalNAcA (M01036)
- UDP-ManNAcA biosynthesis, UDP-GlcNAc => UDP-ManNAcA (M01014)
- dTDP-D-Fuc4NAc biosynthesis, Glc-1P => dTDP-D-Fuc4NAc (M01025)
